EMBL GEMs Parabacteroides johnsonii CL02T12C29, a genome-scale metabolic model of Parabacteroides johnsonii CL02T12C29: subsystems with one or two reactions
The model file names no subsystems; reactions are grouped by the subsystem or pathway that their identifiers have in BiGG, VMH, KEGG or MetaCyc, so a group may be only a fragment of its pathway.

Ubiquinone and other terpenoid-quinone biosynthesis
- 2-Oxoglutarate + H+ + Isochorismate => 2-Succinyl-6-hydroxy-2,4-cyclohexadiene-1-carboxylate + CO2 + Pyruvate in the cytosol. 2 succinyl 6 hydroxy 2 4 cyclohexadiene 1 carboxylate synthase (EC 2.2.1.9, 2.5.1.64, 4.1.1.71), encoded by WP_036608533.1.

Tyrosine metabolism
- H2O + NAD+ + 2-Hydroxy-5-carboxymethylmuconate-Semialdehyde => 2 H+ + NADH + 5-Carboxymethyl-2-hydroxymuconate in the cytosol. 4 carboxy 2 hydroxymuconate 6 semialdehyde dehydrogenase (EC 1.2.1.60), no gene assigned.
- 2-Hydroxyhepta-2-4-dienedioate <=> 2-Oxohept-3-ene-1,7-dioate in the cytosol. 2-hydroxyhepta-2,4-diene-1,7-dioate isomerase, encoded by WP_036607889.1.

Pentose and glucuronate interconversions
- 2 H2O + Alpha-L-Arabinan (3 subunits) => 3 L-Arabinose in the extracellular space. Alpha-N-arabinofuranosidase, encoded by WP_008158395.1.

Lipids
- Acetyl-CoA + Decanoyl CoA <=> 3-Oxododecanoyl-CoA + CoA in the cytosol. Acetyl CoA C acyltransferase  decanoyl CoA (EC 2.3.1.16), no gene assigned.
- NAD+ + Decanoyl CoA <=> Trans-Dec-2-enoyl-CoA + H+ + NADH in the cytosol. Acyl CoA dehydrogenase  decanoyl CoA (EC 1.1.1, 1.3.99.3), encoded by WP_008155128.1.

Aminosugars metabolism
- N-Acetyl-D-glucosamine 6-phosphate <=> N-Acetyl-D-glucosamine 1-phosphate in the cytosol. Phosphoacetylglucosamine mutase (EC 5.4.2.3), no gene assigned.

Propanoate metabolism
- ATP + CoA + Propionate (n-C3:0) => AMP + Propanoyl-CoA + Diphosphate in the cytosol. Acetyl-CoA synthase (propionate) (EC 6.2.1.17), encoded by WP_008152350.1.
- ATP + Bicarbonate + Propanoyl-CoA => ADP + H+ + (S)-Methylmalonyl-CoA + Phosphate in the cytosol. Propionyl-CoA carboxylase (EC 6.4.1.3), encoded by WP_008154008.1 or (WP_008147311.1 and WP_008154006.1).

Nucleotides and nucleic acids
- ATP + Deoxycytidine => ADP + DCMP + H+ in the cytosol. Deoxycytidine kinase (EC 2.7.1.145, 2.7.1.213, 2.7.1.74), no gene assigned.

Nucleotide Metabolism
- AMP + Inorganic triphosphate <=> ADP + Diphosphate in the cytosol. Adenylate kinase (Inorganic triphosphate) (EC 2.7.4.3), encoded by WP_008150688.1.
- ATP + Ammonium + UTP => ADP + CTP + 2 H+ + Phosphate in the cytosol. CTP synthase  NH3 (EC 6.3.4.2), encoded by WP_008150588.1.

Nucleotides
- DAMP + DATP <=> 2 DADP in the cytosol. Adenylate kinase (d form), encoded by WP_008150688.1.
- ATP + H+ + Sulfate => Adenosine 5'-phosphosulfate + Diphosphate in the cytosol. Sulfate adenylyltransferase (EC 2.7.7.4), encoded by WP_008148281.1 and WP_008157933.1.

Coenzymes and prosthetic groups
- 5-amino-1-(5-phospho-D-ribosyl)imidazole + H2O => 4-Amino-5-hydroxymethyl-2-methylpyrimidine + Glycolaldehyde + 0.5 O2 + Phosphate in the cytosol. 4 amino 5 hydroxymethyl 2 methylpyrimidine synthetase, encoded by WP_008148125.1.

IMP Biosynthesis
- 5-amino-1-(5-phospho-D-ribosyl)imidazole + CO2 <=> 5-amino-1-(5-phospho-D-ribosyl)imidazole-4-carboxylate + H+ in the cytosol. Phosphoribosylaminoimidazole carboxylase (EC 4.1.1.21), encoded by WP_008146566.1.

Glycerolipid metabolism
- D-Glyceraldehyde + H+ + NADPH => Glycerol + NADP+ in the cytosol. Alcohol dehydrogenase  glycerol  NADP (EC 1.1.1.72), encoded by WP_008157309.1.
- ATP + Dihydroxyacetone => ADP + Dihydroxyacetone phosphate + H+ in the cytosol. Dihydroxyacetone kinase (EC 2.7.1.29), encoded by WP_008158012.1.

Tryptophan metabolism
- H2O + NAD+ + Indole 3 acetaldehyde => 2 H+ + NADH + Indole 3 acetate in the cytosol. Aldehyde dehydrogenase (indole-3-acetaldehyde, NAD) (EC 1.2.1.3), no gene assigned.

Starch metabolism
- 199 H2O + Amylose (n=300 repeat units, alpha-1,4-glc) => 100 D-Glucose + 100 Maltose in the extracellular space. Amylose hydrolysis by alpha-1,4-amylase, encoded by WP_036606858.1.

Phenylalanine, tyrosine and tryptophan biosynthesis
- Chorismate + Ammonium => Anthranilate + H+ + H2O + Pyruvate in the cytosol. Anthranilate synthase 2 (EC 4.1.3.27), encoded by WP_008158572.1 and WP_008158574.1.

Alanine, aspartate and glutamate metabolism
- L-Aspartate + H+ => L-Alanine + CO2 in the cytosol. Aspartate 4-decarboxylase (EC 4.1.1.12), encoded by WP_008157496.1.

Starch and sucrose metabolism
- H2O + Cellobiose => 2 D-Glucose in the cytosol. Beta-glucosidase (EC 3.2.1.74), encoded by WP_008156679.1.
- H2O + Maltose => 2 D-Glucose in the cytosol. Alpha glucosidase (EC 3.2.1.20), encoded by WP_008154484.1.

Alternate Carbon and Nitrogen source, Amines and Polyamines Metabolism
- H2O + Choline sulfate => Choline + H+ + Sulfate in the cytosol. CHOLINE-SULFATASE-RXN (EC 3.1.6.6), encoded by WP_008157074.1.

Pyrimidine metabolism
- DCMP + H+ + H2O <=> DUMP + Ammonium in the cytosol. DCMP deaminase (EC 3.5.4.12), encoded by WP_008148812.1.
- ITP + Uridine => H+ + IDP + UMP in the cytosol. Uridine kinase (ITP:Uridine) (EC 2.7.1.48), encoded by WP_008156229.1.

Folate biosynthesis
- Dihydroneopterin => Glycolaldehyde + 2 Amino 4 hydroxy 6 hydroxymethyl 7 8 dihydropteridine in the cytosol. Dihydroneopterin aldolase, encoded by WP_008150012.1 or WP_008154486.1.
- Chorismate + Ammonium => 4-amino-4-deoxychorismate + H2O in the cytosol. PABB (EC 2.6.1.85), encoded by WP_008157249.1.

Riboflavin metabolism
- GTP + 3 H2O => Formate + 2 H+ + Diphosphate + 2 5 Diamino 6 hydroxy 4 5 phosphoribosylamino pyrimidine in the cytosol. GTP cyclohydrolase II, no gene assigned.
- H+ + H2O + 2 5 Diamino 6 hydroxy 4 5 phosphoribosylamino pyrimidine => 5-Amino-6-(5'-phosphoribosylamino)uracil + Ammonium in the cytosol. Diaminohydroxyphosphoribosylaminopyrimidine deaminase, encoded by WP_008154367.1.

Polyprenyl Metabolism
- Farnesyl diphosphate + 7 Isopentenyl diphosphate => 7 Diphosphate + All trans Decaprenyl diphosphate in the cytosol. Decaprenyl synthase (EC 2.5.1.91), encoded by WP_008152618.1.
- Isopentenyl diphosphate + All trans Decaprenyl diphosphate => Diphosphate + Undecaprenyl diphosphate in the cytosol. Undecaprenyl-diphosphate synthase, encoded by WP_008152618.1.

Pyrimidine catabolism
- 5,6-dihydrouracil + NADP+ <=> H+ + NADPH + Uracil in the cytosol. Dihydrouracil dehydrogenase (NADP) (EC 1.3.1.2), encoded by WP_008150496.1.

Fructose and mannose metabolism
- D-Fructose 1-phosphate <=> Dihydroxyacetone phosphate + D-Glyceraldehyde in the cytosol. D Fructose 1 phosphate D glyceraldehyde 3 phosphate lyase (EC 4.1.2.13), encoded by WP_008148358.1.

Phosphate and sulfur
- Methanesulfonate + O2 + Flavin mononucleotide reduced => Formaldehyde + FMN + H+ + H2O + Sulfite in the cytosol. FmnRD dependent monooxygenase  methanesulfonate, no gene assigned.

Membrane bioenergetics
- FMN + H+ + NADPH => NADP+ + Flavin mononucleotide reduced in the cytosol. FMN reductase  NADPH dependent, encoded by WP_008151740.1.

Respiratory chain
- NADP+ + Reduced ferredoxin <=> H+ + NADPH + Oxidized ferredoxin in the cytosol. FRDO (EC 1.18.1.2), encoded by WP_008146996.1 and WP_008155874.1.

Glycine, serine and threonine metabolism
- Glycine + H+ + Lipoylprotein => CO2 + S Aminomethyldihydrolipoylprotein in the cytosol. Glycine-cleavage complex (EC 1.4.4.2), no gene assigned.

One carbon pool by folate
- 5,6,7,8-Tetrahydrofolate + S Aminomethyldihydrolipoylprotein => 5,10-Methylenetetrahydrofolate + Ammonium + Dihydrolipolprotein in the cytosol. Glycine cleavage complex (EC 2.1.2.10), encoded by WP_008155594.1 or (WP_008146565.1 and WP_008155594.1).

Glucan Metabolism
- 3 H2O + Beta-1,3/1,4-glucan (Barley, n=4, Glc beta1->3,4 Glc) => 4 D-Glucose in the cytosol. Glucan hydrolysis by beta-1,4- and beta-1,3 glucosidase, encoded by WP_008154209.1 or WP_008156679.1.
- 5 H2O + Beta-1,3/1,4-glucan (Barley, n=6, Glc beta1->3,4 Glc) => 6 D-Glucose in the cytosol. Glucan hydrolysis by beta-1,4- and beta-1,3 glucosidase, encoded by WP_008154209.1 or WP_008156679.1.

Putative Transporters
- 4-Aminobutanoate [cytosol] + L-Glutamate [extracellular space] <=> L-Glutamate [cytosol] + 4-Aminobutanoate [extracellular space]. 4-aminobutyrate/glutamate antiport, encoded by WP_008156119.1.

Glyoxylate Metabolism
- 2 Glyoxylate + H+ => 2-Hydroxy-3-oxopropanoate + CO2 in the cytosol. Glyoxalate carboligase (EC 4.1.1.47), no gene assigned.
- ATP + (R)-Glycerate => 3-Phospho-D-glycerate + ADP + H+ in the cytosol. Glycerate kinase (EC 2.7.1.31), encoded by WP_008158295.1.

Glycogen Metabolism
- 1124 H2O + Glycogen (n=1500 repeat units) (glc alpha 1,4/6 glc) => 750 D-Glucose + 375 Maltose in the extracellular space. Glycogen hydrolysis by samylases, encoded by WP_036606858.1.

Glyoxylate and dicarboxylate metabolism
- Glycolate + O2 => Glyoxylate + Hydrogen peroxide in the cytosol. Glycolate oxidase (EC 1.1.3.15), no gene assigned.

Calvin cycle/Pentose phosphate pathway
- (R)-S-Lactoylglutathione <=> Reduced glutathione + Methylglyoxal in the cytosol. Glyoxalase I; Ni-dependent (EC 4.4.1.5), encoded by WP_008154409.1.

Glutathione metabolism
- 2 Reduced glutathione + Hydrogen peroxide => Oxidized glutathione + 2 H2O in the cytosol. Glutathione peridoxase (EC 1.11.1.9), encoded by WP_008154936.1.

Nitrite metabolism
- 2 H+ + NADH + Hydroxylamine => H2O + NAD+ + Ammonium in the cytosol. Hydroxylamine reductase (EC 1.7.99.1), encoded by WP_008151149.1.
- Nitrate + Reduced thioredoxin => H2O + Nitrite + Oxidized thioredoxin in the cytosol. NTRARz, encoded by WP_008145969.1.

Butanoate metabolism
- CO2 + H2O <=> H+ + Bicarbonate in the cytosol. HCO3 equilibration reaction (EC 4.2.1.1), encoded by WP_008149199.1 (can also be spontaneous).

Laminarine Metabolism
- H2O + Laminaribiose => 2 D-Glucose in the cytosol. Laminaribiase, encoded by WP_008156679.1.
- 14 H2O + Laminarin (n=30 repeat units, beta -1,3 glc) => 15 Laminaribiose in the extracellular space. Laminarinase (extracellular), encoded by WP_008154209.1.

Terpenoid backbone biosynthesis
- 2-C-methyl-D-erythritol 2,4-cyclodiphosphate + NADPH => 1-hydroxy-2-methyl-2-(E)-butenyl 4-diphosphate + H2O + NADP+ in the cytosol. 2C-methyl-D-erythritol 2,4 cyclodiphosphate dehydratase, encoded by WP_008156224.1.

Inositol phosphate metabolism
- D-Glucose 6-phosphate => 1D-myo-Inositol 1-phosphate in the cytosol. Myo Inositol 1 phosphate synthase (EC 5.5.1.4), encoded by WP_008158492.1.

Purine metabolism
- ATP + IDP => ADP + ITP in the cytosol. Nucleoside diphosphate kinase  ATPIDP (EC 2.7.4.6), encoded by WP_008150491.1.

Biomass and maintenance functions
- ATP + H2O => ADP + H+ + Phosphate in the cytosol. Nucleoside-triphosphatase (ATP) (EC 3.6.4.9), encoded by WP_008149022.1 or WP_008150370.1 or WP_008156420.1.
- ATP + H2O => ADP + H+ + Phosphate in the cytosol. ATP maintenance requirement (EC 3.6.1.15, 3.6.1.3, 3.6.1.5), spontaneous (no gene).

Nitrate Reduction Pathway
- 5 H+ + Nitrite + 2 Ferredoxin (reduced form 4:2) => H2O + 2 Ferredoxin (oxidized form 4:2) + Hydroxylamine in the cytosol. Nitrite Reductase (hydroxylamine forming), no gene assigned.

Aromatic Acid Breakdown
- Phenylacetic acid [extracellular space] <=> Phenylacetic acid [periplasm]. Phenylacetic acid transport via outer membrane porin, encoded by WP_008157673.1.

Gluconeogenesis
- H+ + Pyruvate + Lipoamide => CO2 + S-Acetyldihydrolipoamide in the cytosol. Pyruvate dehydrogenase (lipoamide) (EC 1.2.4.1), encoded by WP_008158293.1.
- CoA + S-Acetyldihydrolipoamide <=> Acetyl-CoA + Dihydrolipoamide in the cytosol. Pyruvate dehydrogenase (dihydrolipoamide) reversible (EC 2.3.1.12), no gene assigned.

Respiration
- ATP + Diphosphate => ADP + Inorganic triphosphate in the cytosol. Polyphosphate kinase, encoded by WP_008156910.1.
- ATP + Phosphate => ADP + Diphosphate in the cytosol. Polyphosphate kinase, encoded by WP_008156910.1.

Raffinose Metabolism
- H2O + Raffinose => D-Fructose + Melibiose in the cytosol. Raffinose hydrolyzing enzyme (EC 3.2.1.26), encoded by WP_008156282.1.

Alternate Carbon source
- H2O + Raffinose => D-Fructose + Melibiose in the periplasm. Raffinose hydrolase (EC 3.2.1.26), no gene assigned.

Glycogen and sucrose metabolism
- D-Fructose 6-phosphate + UDPglucose => H+ + Sucrose 6-phosphate + UDP in the cytosol. Sucrose phosphate synthase (EC 2.4.1.14), encoded by WP_008157637.1.

Oxidoreduction of electron transfer metabolites
- H+ + NADPH + Succinyl-CoA <=> CoA + NADP+ + Succinic semialdehyde in the cytosol. Succinyl-coA reductase (NADPH) (EC 1.2.1.76), no gene assigned.

FUM transport
- Succinate [cytosol] + Fumarate [extracellular space] <=> Fumarate [cytosol] + Succinate [extracellular space]. Succinate:fumarate antiporter, encoded by WP_008154845.1.

Lipopolysaccharide biosynthesis
- DTDP-L-rhamnose + NADP+ <=> DTDP-4-dehydro-6-deoxy-L-mannose + H+ + NADPH in the cytosol. DTDP-4-dehydrorhamnose reductase (EC 1.1.1.133), encoded by WP_008145953.1.

Cofactor and Prosthetic Group Metabolism
- Hydrogen peroxide + Reduced thioredoxin => 2 H2O + Oxidized thioredoxin in the cytosol. Hydrogen peroxide reductase (thioredoxin) (EC 1.11.1.16), encoded by (WP_005637649.1 and WP_008158590.1) or (WP_008149296.1 and WP_008158590.1).

Aminosugar metabolism
- H2O + UDP-N-acetyl-D-glucosamine => N-Acetyl-D-mannosamine + H+ + UDP in the cytosol. UDP-N-acetyl-D-glucosamine 2-epimerase (Hydrolysis) (EC 5.1.3.7), encoded by WP_008157443.1.